Folate biosynthesis - Arthrobacter sp. FB24
KEGG pathway art00790
Organism: Arthrobacter sp. FB24 (Prokaryotes > Bacteria > Actinomycetota > Arthrobacter)
Derived from the reference map by orthology, which does not show that the pathway is active here.
Class: Metabolism > Metabolism of cofactors and vitamins

[Tetrahydrofolate biosynthesis, GTP => THF (module M00126, complete in this genome)]
(1) GTP => Formamidopyrimidine nucleoside triphosphate. GTP + H2O <=> Formamidopyrimidine nucleoside triphosphate (R00428, EC 3.5.4.16). Catalysed by GTP cyclohydrolase IA: Arth_0152.
(2) Formamidopyrimidine nucleoside triphosphate => 2,5-Diaminopyrimidine nucleoside triphosphate. Formamidopyrimidine nucleoside triphosphate + H2O <=> 2,5-Diaminopyrimidine nucleoside triphosphate + Formate (R05046, EC 3.5.4.16). Catalysed by GTP cyclohydrolase IA: Arth_0152.
(3) 2,5-Diaminopyrimidine nucleoside triphosphate <=> 2,5-Diamino-6-(5'-triphosphoryl-3',4'-trihydroxy-2'-oxopentyl)-amino-4-oxopyrimidine (R05048, EC 3.5.4.16). Catalysed by GTP cyclohydrolase IA: Arth_0152.
(4) 2,5-Diamino-6-(5'-triphosphoryl-3',4'-trihydroxy-2'-oxopentyl)-amino-4-oxopyrimidine => 7,8-Dihydroneopterin 3'-triphosphate. 7,8-Dihydroneopterin 3'-triphosphate + H2O <=> 2,5-Diamino-6-(5'-triphosphoryl-3',4'-trihydroxy-2'-oxopentyl)-amino-4-oxopyrimidine (R04639, EC 3.5.4.16). Catalysed by GTP cyclohydrolase IA: Arth_0152.
(5) 7,8-Dihydroneopterin 3'-triphosphate => Dihydroneopterin phosphate. Reaction R04638. No gene is listed for this step.
(6) Dihydroneopterin phosphate => 7,8-Dihydroneopterin. Reaction R04621. No gene is listed for this step.
Alternative to steps 5-6: 7,8-Dihydroneopterin 3'-triphosphate => 7,8-Dihydroneopterin. 7,8-Dihydroneopterin 3'-triphosphate + 3 H2O <=> 7,8-Dihydroneopterin + 3 Orthophosphate (R04620, EC 3.1.3.1). Catalysed by alkaline phosphatase: Arth_4197, Arth_4297, Arth_4466; alkaline phosphatase D: Arth_1045, Arth_1057, Arth_3573.
(7) 7,8-Dihydroneopterin => 6-(Hydroxymethyl)-7,8-dihydropterin. 7,8-Dihydroneopterin <=> Glycolaldehyde + 6-(Hydroxymethyl)-7,8-dihydropterin (R03504, EC 4.1.2.25). Catalysed by 7,8-dihydroneopterin aldolase/epimerase/oxygenase: Arth_0154.
(8) 6-(Hydroxymethyl)-7,8-dihydropterin => 6-Hydroxymethyl-7,8-dihydropterin diphosphate. ATP + 6-(Hydroxymethyl)-7,8-dihydropterin <=> AMP + 6-Hydroxymethyl-7,8-dihydropterin diphosphate (R03503, EC 2.7.6.3). Catalysed by 2-amino-4-hydroxy-6-hydroxymethyldihydropteridine diphosphokinase: Arth_0155.
(9) From the product of step 7: 6-(Hydroxymethyl)-7,8-dihydropterin => Dihydropteroate. 6-(Hydroxymethyl)-7,8-dihydropterin + 4-Aminobenzoate <=> Dihydropteroate + H2O (R03066, EC 2.5.1.15). Catalysed by dihydropteroate synthase: Arth_0153.
(10) From the product of step 8: 6-Hydroxymethyl-7,8-dihydropterin diphosphate => Dihydropteroate. 6-Hydroxymethyl-7,8-dihydropterin diphosphate + 4-Aminobenzoate <=> Diphosphate + Dihydropteroate (R03067, EC 2.5.1.15). Catalysed by dihydropteroate synthase: Arth_0153.
(11) Dihydropteroate => Dihydrofolate. ATP + Dihydropteroate + L-Glutamate <=> ADP + Orthophosphate + Dihydrofolate (R02237, EC 6.3.2.12, 6.3.2.17). Catalysed by dihydrofolate synthase / folylpolyglutamate synthase: Arth_2397.
(12) Dihydrofolate <=> Tetrahydrofolate. Tetrahydrofolate + NAD+ <=> Dihydrofolate + NADH + H+ (R00936, EC 1.5.1.3). Catalysed by dihydrofolate reductase: Arth_3019. Alternatively: Tetrahydrofolate + NADP+ <=> Dihydrofolate + NADPH + H+ (R00939, EC 1.5.1.3). Catalysed by dihydrofolate reductase: Arth_3019.

[Molybdenum cofactor biosynthesis, GTP => molybdenum cofactor (module M00880, partly present)]
(1) GTP => (8S)-3',8-Cyclo-7,8-dihydroguanosine 5'-triphosphate. GTP + S-Adenosyl-L-methionine + Reduced acceptor <=> (8S)-3',8-Cyclo-7,8-dihydroguanosine 5'-triphosphate + 5'-Deoxyadenosine + L-Methionine + Acceptor (R09394, EC 4.1.99.22). Catalysed by GTP 3',8-cyclase: Arth_1440.
(2) (8S)-3',8-Cyclo-7,8-dihydroguanosine 5'-triphosphate => Precursor Z. (8S)-3',8-Cyclo-7,8-dihydroguanosine 5'-triphosphate + H2O <=> Precursor Z + Diphosphate (R11372, EC 4.6.1.17). Catalysed by cyclic pyranopterin monophosphate synthase: Arth_1445.
(3) Precursor Z => Molybdopterin. Precursor Z + 2 Thiocarboxy-[sulfur-carrier protein] <=> Molybdopterin + 2 Sulfur-carrier protein (R09395, EC 2.8.1.12). Catalysed by molybdopterin synthase catalytic subunit: Arth_1447.
(4) Molybdopterin => Adenylated molybdopterin. Reaction R09726. No gene is listed for this step.
(5) Adenylated molybdopterin => Molybdoenzyme molybdenum cofactor. Adenylated molybdopterin + Molybdate <=> Molybdoenzyme molybdenum cofactor + AMP + H2O (R09735, EC 2.10.1.1). Catalysed by molybdopterin molybdotransferase: Arth_0801, Arth_1444.

[Further reactions]
GTP => 2,5-Diamino-6-(5-phospho-D-ribosylamino)pyrimidin-4(3H)-one. GTP + 4 H2O <=> Formate + 2,5-Diamino-6-(5-phospho-D-ribosylamino)pyrimidin-4(3H)-one + 2 Orthophosphate (R00425, EC 3.5.4.25). Catalysed by GTP cyclohydrolase II: Arth_1677.
7,8-Dihydroneopterin => 7,8-Dihydroxanthopterin. 7,8-Dihydroneopterin + Oxygen <=> 7,8-Dihydroxanthopterin + Formate + Glycolaldehyde (R11037, EC 1.13.11.81). Catalysed by 7,8-dihydroneopterin aldolase/epimerase/oxygenase: Arth_0154.
7,8-Dihydroneopterin <=> 7,8-Dihydromonapterin (R11073, EC 5.1.99.8). Catalysed by 7,8-dihydroneopterin aldolase/epimerase/oxygenase: Arth_0154.
Dihydrofolate <=> Folate. Dihydrofolate + NAD+ <=> Folate + NADH + H+ (R02235, EC 1.5.1.3). Catalysed by dihydrofolate reductase: Arth_3019.
Folate => Tetrahydrofolate. Tetrahydrofolate + 2 NAD+ <=> Folate + 2 NADH + 2 H+ (R00937, EC 1.5.1.3). Catalysed by dihydrofolate reductase: Arth_3019.
Tetrahydrofolate <=> THF-L-glutamate. ATP + Tetrahydrofolate + L-Glutamate <=> ADP + Orthophosphate + THF-L-glutamate (R00942, EC 6.3.2.17). Catalysed by dihydrofolate synthase / folylpolyglutamate synthase: Arth_2397.
Folate => Tetrahydrofolate. Tetrahydrofolate + 2 NADP+ <=> Folate + 2 NADPH + 2 H+ (R00940, EC 1.5.1.3). Catalysed by dihydrofolate reductase: Arth_3019.
Dihydrofolate <=> Folate. Dihydrofolate + NADP+ <=> Folate + NADPH + H+ (R02236, EC 1.5.1.3). Catalysed by dihydrofolate reductase: Arth_3019.
4a-Hydroxytetrahydrobiopterin => Dihydrobiopterin. 4a-Hydroxytetrahydrobiopterin <=> Dihydrobiopterin + H2O (R04734, EC 4.2.1.96). Catalysed by 4a-hydroxytetrahydrobiopterin dehydratase: Arth_2778.
7,8-Dihydrobiopterin => Tetrahydrobiopterin. Tetrahydrobiopterin + NADP+ <=> 7,8-Dihydrobiopterin + NADPH + H+ (R11765, EC 1.5.1.3). Catalysed by dihydrofolate reductase: Arth_3019.
Molybdoenzyme molybdenum cofactor => Cytidylyl molybdenum cofactor. Molybdoenzyme molybdenum cofactor + CTP <=> Cytidylyl molybdenum cofactor + Diphosphate (R11582, EC 2.7.7.76). Catalysed by molybdenum cofactor cytidylyltransferase: Arth_2037.
Chorismate => 4-Amino-4-deoxychorismate. Chorismate + L-Glutamine <=> 4-Amino-4-deoxychorismate + L-Glutamate (R01716, EC 2.6.1.85). Catalysed by para-aminobenzoate synthetase component II: Arth_0019; para-aminobenzoate synthetase: Arth_3848.
4-Amino-4-deoxychorismate => 4-Aminobenzoate. 4-Amino-4-deoxychorismate <=> 4-Aminobenzoate + Pyruvate (R05553, EC 4.1.3.38). Catalysed by 4-amino-4-deoxychorismate lyase: Arth_3850.
THF-polyglutamate <=> THF-polyglutamate. ATP + THF-polyglutamate(n) + L-Glutamate <=> ADP + Orthophosphate + THF-polyglutamate(n+1) (R04241, EC 6.3.2.17). Catalysed by dihydrofolate synthase / folylpolyglutamate synthase: Arth_2397.

[Modules complete in this genome]
Tetrahydrofolate biosynthesis, GTP => THF (M00126)
